Metabolic pathways - Legionella antarctica (part 3 of 6)
KEGG pathway lant01100
Organism: Legionella antarctica (Prokaryotes > Bacteria > other Gammaproteobacteria > Legionella)
Derived from the reference map by orthology, which does not show that the pathway is active here.
Only part of this genome's gene assignments is listed here.

Proline biosynthesis, glutamate => proline (module M00015, complete in this genome)
(2) L-Glutamyl 5-phosphate <=> L-Glutamate 5-semialdehyde. L-Glutamate 5-semialdehyde + Orthophosphate + NADP+ <=> L-Glutamyl 5-phosphate + NADPH + H+ (R03313, EC 1.2.1.41). Catalysed by glutamate-5-semialdehyde dehydrogenase: proA (TUM19329_21780).
(3) L-Glutamate 5-semialdehyde <=> (S)-1-Pyrroline-5-carboxylate. L-Glutamate 5-semialdehyde <=> (S)-1-Pyrroline-5-carboxylate + H2O (R03314). Non-enzymatic.
(4) (S)-1-Pyrroline-5-carboxylate <=> L-Proline. L-Proline + NADP+ <=> (S)-1-Pyrroline-5-carboxylate + NADPH + H+ (R01251, EC 1.5.1.2). Catalysed by pyrroline-5-carboxylate reductase: proC (TUM19329_26830).

Phosphatidylethanolamine (PE) biosynthesis, PA => PS => PE (module M00093, complete in this genome)
(1) Phosphatidate <=> CDP-diacylglycerol. CTP + Phosphatidate <=> Diphosphate + CDP-diacylglycerol (R01799, EC 2.7.7.41). Catalysed by phosphatidate cytidylyltransferase: cdsA (TUM19329_05400).
(2) CDP-diacylglycerol <=> Phosphatidylserine. CDP-diacylglycerol + L-Serine <=> CMP + Phosphatidylserine (R01800, EC 2.7.8.8). Catalysed by CDP-diacylglycerol---serine O-phosphatidyltransferase: TUM19329_05160.
(3) Phosphatidylserine <=> Phosphatidylethanolamine. Phosphatidylserine <=> Phosphatidylethanolamine + CO2 (R02055, EC 4.1.1.65). Catalysed by phosphatidylserine decarboxylase: psd (TUM19329_35080).

Cysteine biosynthesis, serine => cysteine (module M00021, complete in this genome)
(1) L-Serine <=> O-Acetyl-L-serine. L-Serine + Acetyl-CoA <=> O-Acetyl-L-serine + CoA (R00586, EC 2.3.1.30). Catalysed by serine O-acetyltransferase: TUM19329_13040.
(2) O-Acetyl-L-serine + Hydrogen sulfide <=> L-Cysteine. O-Acetyl-L-serine + Hydrogen sulfide <=> L-Cysteine + Acetate (R00897, EC 2.5.1.47). Catalysed by cysteine synthase: TUM19329_34830.

Glutathione biosynthesis, glutamate => glutathione (module M00118, complete in this genome)
(1) L-Glutamate <=> gamma-L-Glutamyl-L-cysteine. ATP + L-Glutamate + L-Cysteine <=> ADP + Orthophosphate + gamma-L-Glutamyl-L-cysteine (R00894, EC 6.3.2.2). Catalysed by glutamate---cysteine ligase: TUM19329_25500; glutamate---cysteine ligase / carboxylate-amine ligase: TUM19329_17470, TUM19329_22330, TUM19329_23670.
(2) gamma-L-Glutamyl-L-cysteine <=> Glutathione. ATP + gamma-L-Glutamyl-L-cysteine + Glycine <=> ADP + Orthophosphate + Glutathione (R00497, EC 6.3.2.3). Catalysed by glutathione synthase: gshB (TUM19329_25490).

Phosphate acetyltransferase-acetate kinase pathway, acetyl-CoA => acetate (module M00579, complete in this genome)
(1) Acetyl-CoA <=> Acetyl phosphate. Acetyl-CoA + Orthophosphate <=> CoA + Acetyl phosphate (R00230, EC 2.3.1.8). Catalysed by phosphate acetyltransferase: TUM19329_08810.
(2) Acetyl phosphate <=> Acetate. ATP + Acetate <=> ADP + Acetyl phosphate (R00315, EC 2.7.2.1). Catalysed by acetate kinase: ackA2 (TUM19329_08800).

Proline degradation, proline => glutamate (module M00970, complete in this genome)
(1) L-Proline <=> (S)-1-Pyrroline-5-carboxylate. L-Proline + Quinone <=> (S)-1-Pyrroline-5-carboxylate + Hydroquinone (R01253, EC 1.5.5.2). Catalysed by RHH-type transcriptional regulator, proline utilization regulon repressor / proline dehydrogenase / delta 1-pyrroline-5-carboxylate dehydrogenase: putA (TUM19329_17980).
(2) (S)-1-Pyrroline-5-carboxylate <=> L-Glutamate 5-semialdehyde. L-Glutamate 5-semialdehyde <=> (S)-1-Pyrroline-5-carboxylate + H2O (R03314). Non-enzymatic.
(3) L-Glutamate 5-semialdehyde <=> L-Glutamate. L-Glutamate 5-semialdehyde + NADP+ + H2O <=> L-Glutamate + NADPH + H+ (R13148, EC 1.2.1.88). Catalysed by RHH-type transcriptional regulator, proline utilization regulon repressor / proline dehydrogenase / delta 1-pyrroline-5-carboxylate dehydrogenase: putA.

Tetrahydrofolate biosynthesis, GTP => THF (module M00126, partly present)
(1) GTP <=> Formamidopyrimidine nucleoside triphosphate. Reaction R00428 (folE2), as in step 1 of module M00988.
(2) Formamidopyrimidine nucleoside triphosphate <=> 2,5-Diaminopyrimidine nucleoside triphosphate. Reaction R05046 (folE2), as in step 2 of module M00988.
(3) 2,5-Diaminopyrimidine nucleoside triphosphate <=> 2,5-Diamino-6-(5'-triphosphoryl-3',4'-trihydroxy-2'-oxopentyl)-amino-4-oxopyrimidine. Reaction R05048 (folE2), as in step 3 of module M00988.
(4) 2,5-Diamino-6-(5'-triphosphoryl-3',4'-trihydroxy-2'-oxopentyl)-amino-4-oxopyrimidine <=> 7,8-Dihydroneopterin 3'-triphosphate. Reaction R04639 (folE2), as in step 4 of module M00988.
(5) 7,8-Dihydroneopterin 3'-triphosphate <=> Dihydroneopterin phosphate. Reaction R04638.
(6) Dihydroneopterin phosphate <=> 7,8-Dihydroneopterin. Reaction R04621.
(7) 7,8-Dihydroneopterin <=> 6-(Hydroxymethyl)-7,8-dihydropterin. 7,8-Dihydroneopterin <=> Glycolaldehyde + 6-(Hydroxymethyl)-7,8-dihydropterin (R03504, EC 4.1.2.25). Catalysed by 7,8-dihydroneopterin aldolase/epimerase/oxygenase: TUM19329_26980.
(8) 6-(Hydroxymethyl)-7,8-dihydropterin <=> 6-Hydroxymethyl-7,8-dihydropterin diphosphate. ATP + 6-(Hydroxymethyl)-7,8-dihydropterin <=> AMP + 6-Hydroxymethyl-7,8-dihydropterin diphosphate (R03503, EC 2.7.6.3). Catalysed by 2-amino-4-hydroxy-6-hydroxymethyldihydropteridine diphosphokinase: TUM19329_18930.
(9) From the product of step 7: 6-(Hydroxymethyl)-7,8-dihydropterin <=> Dihydropteroate. 6-(Hydroxymethyl)-7,8-dihydropterin + 4-Aminobenzoate <=> Dihydropteroate + H2O (R03066, EC 2.5.1.15). Catalysed by dihydropteroate synthase: TUM19329_32980.
(10) From the product of step 8: 6-Hydroxymethyl-7,8-dihydropterin diphosphate <=> Dihydropteroate. 6-Hydroxymethyl-7,8-dihydropterin diphosphate + 4-Aminobenzoate <=> Diphosphate + Dihydropteroate (R03067, EC 2.5.1.15). Catalysed by dihydropteroate synthase: TUM19329_32980.
(11) Dihydropteroate <=> Dihydrofolate. ATP + Dihydropteroate + L-Glutamate <=> ADP + Orthophosphate + Dihydrofolate (R02237, EC 6.3.2.12, 6.3.2.17). Catalysed by dihydrofolate synthase / folylpolyglutamate synthase: folC (TUM19329_16400).
(12) Dihydrofolate <=> Tetrahydrofolate. Tetrahydrofolate + NAD+ <=> Dihydrofolate + NADH + H+ (R00936, EC 1.5.1.3). Catalysed by dihydrofolate reductase: TUM19329_03530. Alternatively: Tetrahydrofolate + NADP+ <=> Dihydrofolate + NADPH + H+ (R00939, EC 1.5.1.3). Catalysed by dihydrofolate reductase: TUM19329_03530.

KDO2-lipid A biosynthesis, Raetz pathway, LpxL-LpxM type (module M00060, partly present)
(1) UDP-N-acetyl-alpha-D-glucosamine <=> UDP-3-O-(3-hydroxytetradecanoyl)-N-acetylglucosamine. (3R)-3-Hydroxytetradecanoyl-[acyl-carrier protein] + UDP-N-acetyl-alpha-D-glucosamine <=> Acyl-carrier protein + UDP-3-O-(3-hydroxytetradecanoyl)-N-acetylglucosamine (R04567, EC 2.3.1.129). Catalysed by UDP-N-acetylglucosamine acyltransferase: lpxA (TUM19329_05460), TUM19329_29620.
(2) UDP-3-O-(3-hydroxytetradecanoyl)-N-acetylglucosamine <=> UDP-3-O-(3-hydroxytetradecanoyl)-D-glucosamine. UDP-3-O-(3-hydroxytetradecanoyl)-N-acetylglucosamine + H2O <=> UDP-3-O-(3-hydroxytetradecanoyl)-D-glucosamine + Acetate (R04587, EC 3.5.1.108). Catalysed by UDP-3-O-[3-hydroxymyristoyl] N-acetylglucosamine deacetylase: lpxC (TUM19329_06180).
(3) UDP-3-O-(3-hydroxytetradecanoyl)-D-glucosamine <=> UDP-2,3-bis(3-hydroxytetradecanoyl)glucosamine. UDP-3-O-(3-hydroxytetradecanoyl)-D-glucosamine + (3R)-3-Hydroxytetradecanoyl-[acyl-carrier protein] <=> UDP-2,3-bis(3-hydroxytetradecanoyl)glucosamine + Acyl-carrier protein (R04550, EC 2.3.1.191). Catalysed by UDP-3-O-[3-hydroxymyristoyl] glucosamine N-acyltransferase: lpxD1 (TUM19329_02060), lpxD (TUM19329_05440), lpxD2 (TUM19329_29610).
(4) UDP-2,3-bis(3-hydroxytetradecanoyl)glucosamine <=> Lipid X. UDP-2,3-bis(3-hydroxytetradecanoyl)glucosamine + H2O <=> UMP + Lipid X (R04549, EC 3.6.1.54). Catalysed by UDP-2,3-diacylglucosamine hydrolase: lpxH (TUM19329_18790).
(5) UDP-2,3-bis(3-hydroxytetradecanoyl)glucosamine + Lipid X <=> Lipid A disaccharide. UDP-2,3-bis(3-hydroxytetradecanoyl)glucosamine + Lipid X <=> UDP + Lipid A disaccharide (R04606, EC 2.4.1.182). Catalysed by lipid-A-disaccharide synthase: lpxB1 (TUM19329_16770), lpxB2 (TUM19329_29600).
(6) Lipid A disaccharide <=> 2,3,2'3'-Tetrakis(3-hydroxytetradecanoyl)-D-glucosaminyl-1,6-beta-D-glucosamine 1,4'-bisphosphate. ATP + Lipid A disaccharide <=> ADP + 2,3,2'3'-Tetrakis(3-hydroxytetradecanoyl)-D-glucosaminyl-1,6-beta-D-glucosamine 1,4'-bisphosphate (R04657, EC 2.7.1.130). Catalysed by tetraacyldisaccharide 4'-kinase: lpxK (TUM19329_25180).
(7) 2,3,2'3'-Tetrakis(3-hydroxytetradecanoyl)-D-glucosaminyl-1,6-beta-D-glucosamine 1,4'-bisphosphate <=> 3-Deoxy-D-manno-octulosonyl-lipid IV(A). 2,3,2'3'-Tetrakis(3-hydroxytetradecanoyl)-D-glucosaminyl-1,6-beta-D-glucosamine 1,4'-bisphosphate + CMP-3-deoxy-D-manno-octulosonate <=> 3-Deoxy-D-manno-octulosonyl-lipid IV(A) + CMP (R04658, EC 2.4.99.12). Catalysed by 3-deoxy-D-manno-octulosonic-acid transferase: kdtA (TUM19329_07710).
(8) 3-Deoxy-D-manno-octulosonyl-lipid IV(A) <=> KDO2-lipid IVA. 3-Deoxy-D-manno-octulosonyl-lipid IV(A) + CMP-3-deoxy-D-manno-octulosonate <=> KDO2-lipid IVA + CMP (R05074, EC 2.4.99.13). Catalysed by 3-deoxy-D-manno-octulosonic-acid transferase: kdtA.
(9) KDO2-lipid IVA <=> Lauroyl-KDO2-lipid IV(A). Dodecanoyl-[acyl-carrier protein] + KDO2-lipid IVA <=> Lauroyl-KDO2-lipid IV(A) + Acyl-carrier protein (R05146, EC 2.3.1.241). Catalysed by Kdo2-lipid IVA lauroyltransferase/acyltransferase: waaM_1 (TUM19329_04010), waaM_2 (TUM19329_29660), waaM_3 (TUM19329_29670).
(10) Lauroyl-KDO2-lipid IV(A) <=> KDO2-lipid A. Reaction R05075.

Pentose phosphate pathway (Pentose phosphate cycle) (module M00004, partly present)
(1) beta-D-Glucose 6-phosphate <=> D-Glucono-1,5-lactone 6-phosphate. Reaction R02736 (zwf), as in step 1 of module M00008. Alternatively: beta-D-Glucose 6-phosphate + NAD+ <=> D-Glucono-1,5-lactone 6-phosphate + NADH + H+ (R10907, EC 1.1.1.363). Catalysed by glucose-6-phosphate 1-dehydrogenase: zwf.
(2) D-Glucono-1,5-lactone 6-phosphate <=> 6-Phospho-D-gluconate. Reaction R02035 (pgl), as in step 2 of module M00008.
(3) 6-Phospho-D-gluconate <=> D-Ribulose 5-phosphate. Reaction R01528 or R10221.
(4) D-Ribulose 5-phosphate <=> D-Xylulose 5-phosphate (R01529, EC 5.1.3.1). Catalysed by ribulose-phosphate 3-epimerase: rpe (TUM19329_28200).
(5) From the product of step 3: D-Ribulose 5-phosphate <=> D-Ribose 5-phosphate. D-Ribose 5-phosphate <=> D-Ribulose 5-phosphate (R01056, EC 5.3.1.6). Catalysed by ribose 5-phosphate isomerase A: rpiA (TUM19329_02020).
(6) D-Ribose 5-phosphate + D-Xylulose 5-phosphate <=> Sedoheptulose 7-phosphate + D-Glyceraldehyde 3-phosphate. Sedoheptulose 7-phosphate + D-Glyceraldehyde 3-phosphate <=> D-Ribose 5-phosphate + D-Xylulose 5-phosphate (R01641, EC 2.2.1.1). Catalysed by transketolase: tktA (TUM19329_02540).
(7) Sedoheptulose 7-phosphate + D-Glyceraldehyde 3-phosphate <=> D-Erythrose 4-phosphate + D-Fructose 6-phosphate. Reaction R08575.
(8) D-Erythrose 4-phosphate + D-Xylulose 5-phosphate <=> D-Fructose 6-phosphate + D-Glyceraldehyde 3-phosphate. D-Fructose 6-phosphate + D-Glyceraldehyde 3-phosphate <=> D-Erythrose 4-phosphate + D-Xylulose 5-phosphate (R01067, EC 2.2.1.1). Catalysed by transketolase: tktA.
(9) D-Fructose 6-phosphate <=> alpha-D-Glucose 6-phosphate. Reaction R13199 (pgi), as in step 2 of module M00001.
(10) alpha-D-Glucose 6-phosphate <=> beta-D-Glucose 6-phosphate (R02739, EC 5.3.1.9). Catalysed by glucose-6-phosphate isomerase: pgi.

Reductive citrate cycle (Arnon-Buchanan cycle) (module M00173, partly present)
(1) Acetyl-CoA <=> Pyruvate. Reaction R01196 or R10866.
(2) Pyruvate <=> Phosphoenolpyruvate. ATP + Pyruvate + H2O <=> AMP + Phosphoenolpyruvate + Orthophosphate (R00199, EC 2.7.9.2). Catalysed by pyruvate, water dikinase: TUM19329_13650.
(3) Phosphoenolpyruvate <=> Oxaloacetate. Reaction R00345.
- Alternative to steps 2-3: Pyruvate <=> Oxaloacetate. ATP + Pyruvate + HCO3- <=> ADP + Orthophosphate + Oxaloacetate (R00344, EC 6.4.1.1). Catalysed by pyruvate carboxylase subunit A: TUM19329_31280; pyruvate carboxylase subunit B: TUM19329_05070.
(4) Oxaloacetate <=> (S)-Malate. Reaction R00342 (mdh), as in step 10 of module M00009.
(5) (S)-Malate <=> Fumarate. Reaction R01082 (fum), as in step 9 of module M00009.
(6) Fumarate <=> Succinate. Reaction R02164 (sdhA, sdhB, sdhC, sdhD), as in step 8 of module M00009.
(7) Succinate <=> Succinyl-CoA. Reaction R00405 (sucD, sucC), as in step 7 of module M00009.
(8) Succinyl-CoA <=> 2-Oxoglutarate. Reaction R01197.
(9) 2-Oxoglutarate <=> Isocitrate. Reaction R00267 (icd), as in step 3 of module M00009.
(10) Isocitrate <=> cis-Aconitate. Reaction R01900 (acn), as in step 2 of module M00009.
(11) cis-Aconitate <=> Citrate. Reaction R01325 (acn), as in step 2 of module M00009.
(12) Citrate <=> (3S)-Citryl-CoA. Reaction R01322.
(13) (3S)-Citryl-CoA <=> Oxaloacetate + Acetyl-CoA. Reaction R00354.

Riboflavin biosynthesis, plants and bacteria, GTP => riboflavin/FMN/FAD (module M00125, partly present)
(1) GTP <=> 2,5-Diamino-6-(5-phospho-D-ribosylamino)pyrimidin-4(3H)-one. GTP + 4 H2O <=> Formate + 2,5-Diamino-6-(5-phospho-D-ribosylamino)pyrimidin-4(3H)-one + 2 Orthophosphate (R00425, EC 3.5.4.25). Catalysed by 3,4-dihydroxy 2-butanone 4-phosphate synthase / GTP cyclohydrolase II: ribA (TUM19329_10750).
(2) 2,5-Diamino-6-(5-phospho-D-ribosylamino)pyrimidin-4(3H)-one <=> 5-Amino-6-(5'-phosphoribosylamino)uracil. 2,5-Diamino-6-(5-phospho-D-ribosylamino)pyrimidin-4(3H)-one + H2O <=> 5-Amino-6-(5'-phosphoribosylamino)uracil + Ammonia (R03459, EC 3.5.4.26). Catalysed by diaminohydroxyphosphoribosylaminopyrimidine deaminase / 5-amino-6-(5-phosphoribosylamino)uracil reductase: ribD (TUM19329_10730).
(3) 5-Amino-6-(5'-phosphoribosylamino)uracil <=> 5-Amino-6-(5'-phospho-D-ribitylamino)uracil. 5-Amino-6-(5'-phospho-D-ribitylamino)uracil + NADP+ <=> 5-Amino-6-(5'-phosphoribosylamino)uracil + NADPH + H+ (R03458, EC 1.1.1.193). Catalysed by diaminohydroxyphosphoribosylaminopyrimidine deaminase / 5-amino-6-(5-phosphoribosylamino)uracil reductase: ribD.
(4) 5-Amino-6-(5'-phospho-D-ribitylamino)uracil <=> 5-Amino-6-(1-D-ribitylamino)uracil. Reaction R07280.
(5) New starting compound: D-Ribulose 5-phosphate <=> L-3,4-Dihydroxybutan-2-one 4-phosphate. D-Ribulose 5-phosphate <=> L-3,4-Dihydroxybutan-2-one 4-phosphate + Formate (R07281, EC 4.1.99.12). Catalysed by 3,4-dihydroxy 2-butanone 4-phosphate synthase / GTP cyclohydrolase II: ribA.
(6) 5-Amino-6-(1-D-ribitylamino)uracil + L-3,4-Dihydroxybutan-2-one 4-phosphate <=> 6,7-Dimethyl-8-(D-ribityl)lumazine. 5-Amino-6-(1-D-ribitylamino)uracil + L-3,4-Dihydroxybutan-2-one 4-phosphate <=> 6,7-Dimethyl-8-(D-ribityl)lumazine + 2 H2O + Orthophosphate (R04457, EC 2.5.1.78). Catalysed by 6,7-dimethyl-8-ribityllumazine synthase: ribH (TUM19329_10760).
(7) 6,7-Dimethyl-8-(D-ribityl)lumazine <=> Riboflavin. 2 6,7-Dimethyl-8-(D-ribityl)lumazine <=> Riboflavin + 5-Amino-6-(1-D-ribitylamino)uracil (R00066, EC 2.5.1.9). Catalysed by riboflavin synthase: ribE (TUM19329_10740).
(8) Riboflavin <=> FMN. ATP + Riboflavin <=> ADP + FMN (R00549, EC 2.7.1.26). Catalysed by riboflavin kinase / FMN adenylyltransferase: ribF (TUM19329_22670).
(9) FMN <=> FAD. ATP + FMN <=> Diphosphate + FAD (R00161, EC 2.7.7.2). Catalysed by riboflavin kinase / FMN adenylyltransferase: ribF.

Leucine degradation, leucine => acetoacetate + acetyl-CoA (module M00036, partly present)
(1) L-Leucine <=> 4-Methyl-2-oxopentanoate. Reaction R01090.
(2) 4-Methyl-2-oxopentanoate + Enzyme N6-(lipoyl)lysine => [Dihydrolipoyllysine-residue (2-methylpropanoyl)transferase] S-(3-methylbutanoyl)dihydrolipoyllysine. 4-Methyl-2-oxopentanoate + Thiamin diphosphate <=> 3-Methyl-1-hydroxybutyl-ThPP + CO2 (R07601, EC 1.2.4.4). Catalysed by 2-oxoisovalerate dehydrogenase E1 component subunit alpha: TUM19329_18740; 2-oxoisovalerate dehydrogenase E1 component subunit beta: TUM19329_18730; 2-oxoisovalerate dehydrogenase E1 component: TUM19329_06560. Then: 3-Methyl-1-hydroxybutyl-ThPP + Enzyme N6-(lipoyl)lysine <=> [Dihydrolipoyllysine-residue (2-methylpropanoyl)transferase] S-(3-methylbutanoyl)dihydrolipoyllysine + Thiamin diphosphate (R07602, EC 1.2.4.4). Catalysed by 2-oxoisovalerate dehydrogenase E1 component subunit alpha: TUM19329_18740; 2-oxoisovalerate dehydrogenase E1 component subunit beta: TUM19329_18730; 2-oxoisovalerate dehydrogenase E1 component: TUM19329_06560.
(3) [Dihydrolipoyllysine-residue (2-methylpropanoyl)transferase] S-(3-methylbutanoyl)dihydrolipoyllysine <=> 3-Methylbutanoyl-CoA + Enzyme N6-(dihydrolipoyl)lysine. 3-Methylbutanoyl-CoA + Enzyme N6-(dihydrolipoyl)lysine <=> CoA + [Dihydrolipoyllysine-residue (2-methylpropanoyl)transferase] S-(3-methylbutanoyl)dihydrolipoyllysine (R04097, EC 2.3.1.168). Catalysed by 2-oxoisovalerate dehydrogenase E2 component (dihydrolipoyl transacylase): TUM19329_18720.
(4) Enzyme N6-(dihydrolipoyl)lysine <=> Enzyme N6-(lipoyl)lysine. Reaction R07618 (lpdA), as in step 6 of module M00009.
(5) From the product of step 3: 3-Methylbutanoyl-CoA <=> 3-Methylcrotonyl-CoA. 3-Methylbutanoyl-CoA + FAD <=> 3-Methylcrotonyl-CoA + FADH2 (R04095, EC 1.3.8.4). Catalysed by isovaleryl-CoA dehydrogenase: TUM19329_25230.
(6) 3-Methylcrotonyl-CoA <=> 3-Methylglutaconyl-CoA. ATP + 3-Methylcrotonyl-CoA + HCO3- <=> ADP + Orthophosphate + 3-Methylglutaconyl-CoA (R04138, EC 6.4.1.4). Catalysed by 3-methylcrotonyl-CoA carboxylase alpha subunit: TUM19329_25270; 3-methylcrotonyl-CoA carboxylase beta subunit: TUM19329_25250.
(7) 3-Methylglutaconyl-CoA <=> (S)-3-Hydroxy-3-methylglutaryl-CoA. (S)-3-Hydroxy-3-methylglutaryl-CoA <=> 3-Methylglutaconyl-CoA + H2O (R02085, EC 4.2.1.18). Catalysed by methylglutaconyl-CoA hydratase: TUM19329_25260.
(8) (S)-3-Hydroxy-3-methylglutaryl-CoA <=> Acetoacetate. Reaction R01360 (mvaB), as in step 3 of module M00088.

Ubiquinone biosynthesis, prokaryotes, chorismate (+ polyprenyl-PP) => ubiquinol (module M00117, partly present)
(1) Chorismate <=> 4-Hydroxybenzoate. Reaction R01302.
(2) 4-Hydroxybenzoate + all-trans-Polyprenyl diphosphate <=> 4-Hydroxy-3-polyprenylbenzoate. all-trans-Polyprenyl diphosphate + 4-Hydroxybenzoate <=> 4-Hydroxy-3-polyprenylbenzoate + Diphosphate (R05000, EC 2.5.1.39). Catalysed by 4-hydroxybenzoate polyprenyltransferase: ubiA (TUM19329_17380).
(3) 4-Hydroxy-3-polyprenylbenzoate <=> 2-Polyprenylphenol. 2-Polyprenylphenol + CO2 <=> 4-Hydroxy-3-polyprenylbenzoate (R04985, EC 4.1.1.98). Catalysed by 4-hydroxy-3-polyprenylbenzoate decarboxylase: ubiD (TUM19329_34660); flavin prenyltransferase: ubiX (TUM19329_09880).
(4) 2-Polyprenylphenol <=> 2-Polyprenyl-6-hydroxyphenol. 2-Polyprenylphenol + NADPH + H+ + Oxygen <=> 2-Polyprenyl-6-hydroxyphenol + NADP+ + H2O (R08768, EC 1.14.13.240). Catalysed by 2-polyprenylphenol 6-hydroxylase: TUM19329_01890.
(5) 2-Polyprenyl-6-hydroxyphenol <=> 2-Polyprenyl-6-methoxyphenol. 2-Polyprenyl-6-hydroxyphenol + S-Adenosyl-L-methionine <=> 2-Polyprenyl-6-methoxyphenol + S-Adenosyl-L-homocysteine (R08769, EC 2.1.1.222). Catalysed by 2-polyprenyl-6-hydroxyphenyl methylase / 3-demethylubiquinone-9 3-methyltransferase: ubiG (TUM19329_17950).
(6) 2-Polyprenyl-6-methoxyphenol <=> 2-Methoxy-6-all-trans-polyprenyl-1,4-benzoquinol. 2-Polyprenyl-6-methoxyphenol + Oxygen <=> 2-Methoxy-6-all-trans-polyprenyl-1,4-benzoquinol + H2O (R12658, EC 1.14.13.-). Catalysed by 2-octaprenyl-6-methoxyphenol hydroxylase: ubiH (TUM19329_01880).
(7) 2-Methoxy-6-all-trans-polyprenyl-1,4-benzoquinol <=> 5-Methoxy-2-methyl-3-(all-trans-polyprenyl)benzene-1,4-diol. S-Adenosyl-L-methionine + 2-Methoxy-6-all-trans-polyprenyl-1,4-benzoquinol <=> S-Adenosyl-L-homocysteine + 5-Methoxy-2-methyl-3-(all-trans-polyprenyl)benzene-1,4-diol (R09737, EC 2.1.1.201). Catalysed by demethylmenaquinone methyltransferase / 2-methoxy-6-polyprenyl-1,4-benzoquinol methylase: ubiE (TUM19329_34300).
(8) 5-Methoxy-2-methyl-3-(all-trans-polyprenyl)benzene-1,4-diol <=> 3-Demethylubiquinol. 5-Methoxy-2-methyl-3-(all-trans-polyprenyl)benzene-1,4-diol + Reduced acceptor + Oxygen <=> 3-Demethylubiquinol + Acceptor + H2O (R12067, EC 1.14.99.60). Catalysed by 3-demethoxyubiquinol 3-hydroxylase: coq7 (TUM19329_03170).
(9) 3-Demethylubiquinol <=> Ubiquinol. S-Adenosyl-L-methionine + 3-Demethylubiquinol <=> S-Adenosyl-L-homocysteine + Ubiquinol (R12657, EC 2.1.1.64). Catalysed by 2-polyprenyl-6-hydroxyphenyl methylase / 3-demethylubiquinone-9 3-methyltransferase: ubiG.

De novo pyrimidine biosynthesis, glutamine (+ PRPP) => UMP (module M00051, partly present)
(1) L-Glutamine <=> Carbamoyl phosphate. 2 ATP + L-Glutamine + HCO3- + H2O <=> 2 ADP + Orthophosphate + L-Glutamate + Carbamoyl phosphate (R00575, EC 6.3.5.5). Catalysed by carbamoyl-phosphate synthase large subunit: carB (TUM19329_05970); carbamoyl-phosphate synthase small subunit: carA (TUM19329_26910).
(2) Carbamoyl phosphate <=> N-Carbamoyl-L-aspartate. Carbamoyl phosphate + L-Aspartate <=> Orthophosphate + N-Carbamoyl-L-aspartate (R01397, EC 2.1.3.2). Catalysed by aspartate carbamoyltransferase catalytic subunit: pyrB (TUM19329_30570).
(3) N-Carbamoyl-L-aspartate <=> (S)-Dihydroorotate. (S)-Dihydroorotate + H2O <=> N-Carbamoyl-L-aspartate (R01993, EC 3.5.2.3). Catalysed by dihydroorotase: pyrC (TUM19329_35000).
(4) (S)-Dihydroorotate <=> Orotate. (S)-Dihydroorotate + Quinone <=> Orotate + Hydroquinone (R01868, EC 1.3.5.2). Catalysed by dihydroorotate dehydrogenase: pyrD (TUM19329_25210).
(5) Orotate + 5-Phospho-alpha-D-ribose 1-diphosphate <=> Orotidine 5'-phosphate. Orotidine 5'-phosphate + Diphosphate <=> Orotate + 5-Phospho-alpha-D-ribose 1-diphosphate (R01870, EC 2.4.2.10). Catalysed by orotate phosphoribosyltransferase: pyrE (TUM19329_14940).
(6) Orotidine 5'-phosphate <=> UMP. Orotidine 5'-phosphate <=> UMP + CO2 (R00965, EC 4.1.1.23). Catalysed by orotidine-5'-phosphate decarboxylase: pyrF (TUM19329_17320).

Pyridoxal phosphate biosynthesis, erythrose-4P => pyridoxal-P (module M00124, partly present)
(1) D-Erythrose 4-phosphate <=> 4-Phospho-D-erythronate. Reaction R01825.
(2) 4-Phospho-D-erythronate <=> 2-Oxo-3-hydroxy-4-phosphobutanoate. 4-Phospho-D-erythronate + NAD+ <=> 2-Oxo-3-hydroxy-4-phosphobutanoate + NADH + H+ (R04210, EC 1.1.1.290). Catalysed by erythronate-4-phosphate dehydrogenase: pdxB (TUM19329_22870).
(3) 2-Oxo-3-hydroxy-4-phosphobutanoate <=> O-Phospho-4-hydroxy-L-threonine. O-Phospho-4-hydroxy-L-threonine + 2-Oxoglutarate <=> 2-Oxo-3-hydroxy-4-phosphobutanoate + L-Glutamate (R05085, EC 2.6.1.52). Catalysed by phosphoserine aminotransferase: serC.
(4) O-Phospho-4-hydroxy-L-threonine <=> 2-Amino-3-oxo-4-phosphonooxybutyrate. O-Phospho-4-hydroxy-L-threonine + NAD+ <=> 2-Amino-3-oxo-4-phosphonooxybutyrate + NADH + H+ (R05681, EC 1.1.1.262). Catalysed by 4-hydroxythreonine-4-phosphate dehydrogenase: pdxA (TUM19329_03520).
(5) 2-Amino-3-oxo-4-phosphonooxybutyrate <=> 3-Amino-2-oxopropyl phosphate. 2-Amino-3-oxo-4-phosphonooxybutyrate <=> 3-Amino-2-oxopropyl phosphate + CO2 (R07406, EC 1.1.1.262). Catalysed by 4-hydroxythreonine-4-phosphate dehydrogenase: pdxA.
(6) 3-Amino-2-oxopropyl phosphate <=> Pyridoxine phosphate. 3-Amino-2-oxopropyl phosphate + 1-Deoxy-D-xylulose 5-phosphate <=> Pyridoxine phosphate + Orthophosphate + 2 H2O (R05838, EC 2.6.99.2). Catalysed by pyridoxine 5-phosphate synthase: pdxJ (TUM19329_22580).
(7) Pyridoxine phosphate <=> Pyridoxal phosphate. Pyridoxine phosphate + Oxygen <=> Hydrogen peroxide + Pyridoxal phosphate (R00278, EC 1.4.3.5). Catalysed by pyridoxamine 5'-phosphate oxidase: TUM19329_08330, pdxH (TUM19329_31000).

Tyrosine degradation, tyrosine => homogentisate (module M00044, partly present)
(1) L-Tyrosine <=> 3-(4-Hydroxyphenyl)pyruvate. L-Tyrosine + 2-Oxoglutarate <=> 3-(4-Hydroxyphenyl)pyruvate + L-Glutamate (R00734, EC 2.6.1.1, 2.6.1.9). Catalysed by aspartate aminotransferase: aatA (TUM19329_01790); histidinol-phosphate aminotransferase: hisC2 (TUM19329_26630).
(2) 3-(4-Hydroxyphenyl)pyruvate <=> Homogentisate. 3-(4-Hydroxyphenyl)pyruvate + Oxygen <=> Homogentisate + CO2 (R02521, EC 1.13.11.27). Catalysed by 4-hydroxyphenylpyruvate dioxygenase: lly (TUM19329_28270).
(3) Homogentisate <=> 4-Maleylacetoacetate. Homogentisate + Oxygen <=> 4-Maleylacetoacetate (R02519, EC 1.13.11.5). Catalysed by homogentisate 1,2-dioxygenase: hmgA (TUM19329_15970).
(4) 4-Maleylacetoacetate <=> 4-Fumarylacetoacetate (R03181, EC 5.2.1.2). Catalysed by maleylacetoacetate isomerase: TUM19329_28290.
(5) 4-Fumarylacetoacetate <=> Acetoacetate + Fumarate. Acetoacetate + Fumarate <=> 4-Fumarylacetoacetate + H2O (R01364, EC 3.7.1.2). Catalysed by fumarylacetoacetate (FAA) hydrolase: TUM19329_28280.

C5 isoprenoid biosynthesis, mevalonate pathway (module M00095, partly present)
(1) Acetyl-CoA <=> Acetoacetyl-CoA. Reaction R00238 (TUM19329_18410, atoB, fadA), as in step 28 of module M00087.
(2) Acetoacetyl-CoA + Acetyl-CoA <=> (S)-3-Hydroxy-3-methylglutaryl-CoA. Reaction R01978 (TUM19329_30260), as in step 2 of module M00088.
(3) (S)-3-Hydroxy-3-methylglutaryl-CoA <=> (R)-Mevalonate. Reaction R02082.
(4) (R)-Mevalonate <=> (R)-5-Phosphomevalonate. ATP + (R)-Mevalonate <=> ADP + (R)-5-Phosphomevalonate (R02245, EC 2.7.1.36). Catalysed by mevalonate kinase: TUM19329_27170.
(5) (R)-5-Phosphomevalonate <=> (R)-5-Diphosphomevalonate. Reaction R03245.
(6) (R)-5-Diphosphomevalonate <=> Isopentenyl diphosphate. ATP + (R)-5-Diphosphomevalonate <=> ADP + Orthophosphate + Isopentenyl diphosphate + CO2 (R01121, EC 4.1.1.33). Catalysed by diphosphomevalonate decarboxylase: TUM19329_27180.
(7) Isopentenyl diphosphate <=> Dimethylallyl diphosphate (R01123, EC 5.3.3.2). Catalysed by isopentenyl-diphosphate Delta-isomerase: fni (TUM19329_27280).

NAD biosynthesis, tryptophan => quinolinate => NAD (module M00912, partly present)
(1) L-Tryptophan <=> L-Formylkynurenine. Reaction R00678.
(2) L-Formylkynurenine <=> L-Kynurenine. L-Formylkynurenine + H2O <=> Formate + L-Kynurenine (R01959, EC 3.5.1.9). Catalysed by arylformamidase: TUM19329_00420.
(3) L-Kynurenine <=> 3-Hydroxy-L-kynurenine. L-Kynurenine + Oxygen + NADPH + H+ <=> 3-Hydroxy-L-kynurenine + NADP+ + H2O (R01960, EC 1.14.13.9). Catalysed by kynurenine 3-monooxygenase: kmo (TUM19329_23210).
(4) 3-Hydroxy-L-kynurenine <=> 3-Hydroxyanthranilate. Reaction R02668.
(5) 3-Hydroxyanthranilate <=> 2-Amino-3-carboxymuconate semialdehyde. Reaction R02665.
(6) 2-Amino-3-carboxymuconate semialdehyde <=> Quinolinate. Quinolinate + H2O <=> 2-Amino-3-carboxymuconate semialdehyde (R04293). Non-enzymatic.
(7) Quinolinate <=> Nicotinate D-ribonucleotide. Reaction R03348 (nadC), as in step 3 of module M00115.
(8) Nicotinate D-ribonucleotide <=> Deamino-NAD+. Reaction R03005 (nadD), as in step 4 of module M00115.
(9) Deamino-NAD+ <=> NAD+. Reaction R00257 (TUM19329_12310), as in step 5 of module M00115.

Fatty acid biosynthesis, initiation (module M00082, partly present)
(1) Acetyl-CoA <=> Malonyl-CoA. ATP + Acetyl-CoA + HCO3- <=> ADP + Orthophosphate + Malonyl-CoA (R00742, EC 6.4.1.2). Catalysed by acetyl-CoA carboxylase, biotin carboxylase subunit: accC (TUM19329_05040); acetyl-CoA carboxylase carboxyl transferase subunit alpha: accA (TUM19329_13510); acetyl-CoA carboxylase carboxyl transferase subunit beta: accD (TUM19329_16390).
(2) Malonyl-CoA <=> Malonyl-[acyl-carrier protein]. Malonyl-CoA + Acyl-carrier protein <=> CoA + Malonyl-[acyl-carrier protein] (R01626, EC 2.3.1.39). Catalysed by [acyl-carrier-protein] S-malonyltransferase: TUM19329_17010.
(3) From the substrate of step 1: Acetyl-CoA <=> Acetyl-[acyl-carrier protein]. Reaction R01624.
(4) Acetyl-[acyl-carrier protein] + Malonyl-[acyl-carrier protein] <=> Acetoacetyl-[acp]. Reaction R04355 (fabF_2, fabF_3, TUM19329_30190, fabF_1, fabF1), as in step 1 of module M00083.
- Alternative to steps 3-4: Acetyl-CoA + Malonyl-[acyl-carrier protein] <=> Acetoacetyl-[acp]. Acetyl-CoA + Malonyl-[acyl-carrier protein] <=> Acetoacetyl-[acp] + CoA + CO2 (R10707, EC 2.3.1.180). Catalysed by 3-oxoacyl-[acyl-carrier-protein] synthase III: TUM19329_05860, fabH_1 (TUM19329_05910), fabH2 (TUM19329_09850), fabH_2 (TUM19329_17000).

Adenine ribonucleotide degradation, AMP => Urate (module M00958, partly present)
(1) AMP <=> IMP. Reaction R00181.
(2) IMP <=> Inosine. IMP + H2O <=> Inosine + Orthophosphate (R01126, EC 3.1.3.5). Catalysed by 5'/3'-nucleotidase: surE (TUM19329_15940).
(3) From the substrate of step 1: AMP <=> Adenosine. AMP + H2O <=> Adenosine + Orthophosphate (R00183, EC 3.1.3.5). Catalysed by 5'/3'-nucleotidase: surE.
(4) Adenosine <=> Inosine. Adenosine + H2O <=> Inosine + Ammonia (R01560, EC 3.5.4.4). Catalysed by adenosine deaminase: TUM19329_05310, add (TUM19329_30640); purine-nucleoside/S-methyl-5'-thioadenosine phosphorylase / adenosine deaminase: TUM19329_16290.
(5) Inosine <=> Hypoxanthine. Inosine + Orthophosphate <=> Hypoxanthine + alpha-D-Ribose 1-phosphate (R01863, EC 2.4.2.1). Catalysed by purine-nucleoside phosphorylase: xapA (TUM19329_19350); purine-nucleoside/S-methyl-5'-thioadenosine phosphorylase / adenosine deaminase: TUM19329_16290.
(6) Hypoxanthine <=> Xanthine. Reaction R01768 or R01769.
(7) Xanthine <=> Urate. Reaction R02103 or R02107.

GABA (gamma-Aminobutyrate) shunt (module M00027, partly present)
(1) L-Glutamate <=> 4-Aminobutanoate. Reaction R00261.
(2) 4-Aminobutanoate <=> Succinate semialdehyde. 4-Aminobutanoate + 2-Oxoglutarate <=> Succinate semialdehyde + L-Glutamate (R01648, EC 2.6.1.19). Catalysed by 4-aminobutyrate aminotransferase / (S)-3-amino-2-methylpropionate transaminase / 5-aminovalerate transaminase: gabT (TUM19329_16150).
